Leaf129 (apachecolab/GEM-Generation-Pipeline): G (part 2 of 7)
Organism: an organism or community that the file does not name
1164 reactions and 628 genes.

reaction | equation | compartment | EC | gene rule | PMID
Butanesulfonate transport via ABC system | ATP [cytosol] + Butanesulfonate [extracellular space] + H_2O [cytosol] → ADP [cytosol] + Butanesulfonate [cytosol] + H+ [cytosol] + Phosphate [cytosol] | several | - | WP_056842248.1 and WP_056843236.1 and WP_056845124.1 | -
FMN dependent monooxygenase  butanesulfonate | Butanesulfonate + Flavin mononucleotide reduced C17H21N4O9P + O_2 → Butanal + FMN C17H19N4O9P + H_2O + H+ + Sulfite | cytosol | - | WP_056844561.1 | -
Butanol synthase (NADPH) | Butanal + H+ + NADPH → 1-Butanol + NADP+ | cytosol | 1.1.1.-, 1.1.1.1, 1.1.1.188, 1.1.1.2, 1.1.1.21 | - | -
FMN reductase  NADPH dependent | FMN C17H19N4O9P + H+ + NADPH → Flavin mononucleotide reduced C17H21N4O9P + NADP+ | cytosol | - | - | -
FMN dependent monooxygenase  ethanesulfonate | Ethanesulfonate + Flavin mononucleotide reduced C17H21N4O9P + O_2 → Acetaldehyde + FMN C17H19N4O9P + H_2O + H+ + Sulfite | cytosol | - | WP_056844561.1 | -
N carbamoylsarcosine amidohydrolase | N Carbamoylsarcosine + H_2O + 2 H+ → CO_2 + Ammonium + Sarcosine | cytosol | - | WP_056844753.1 | -
Carnosine transport via ABC system  periplasm | ATP [cytosol] + L-Carnosine [periplasm] + H_2O [cytosol] → ADP [cytosol] + L-Carnosine [cytosol] + H+ [cytosol] + Phosphate [cytosol] | several | - | (WP_049861913.1 and WP_049861914.1 and WP_049861915.1 and WP_056844999.1 and WP_056845001.1) or (WP_049861913.1 and WP_049861914.1 and WP_049861915.1 and WP_056844999.1 and WP_056845002.1) or (WP_049861913.1 and WP_049861914.1 and WP_049861915.1 and WP_056844999.1 and WP_056845164.1) | -
N-carbamoylputrescine amidohydrolase | N-Carbamoylputrescine + 2 H_2O + H+ → Bicarbonate + Ammonium + Putrescine | cytosol | - | WP_049862500.1 or WP_056843694.1 | -
Agmatine/putrescine antiporter (periplasm) | Agmatine [periplasm] + Putrescine [cytosol] ⇌ Agmatine [cytosol] + Putrescine [periplasm] | several | - | - | -
Putrescine/ornithine antiporter (periplasm) | Ornithine [cytosol] + Putrescine [periplasm] ⇌ Ornithine [periplasm] + Putrescine [cytosol] | several | - | WP_056842918.1 | -
Gamma glutamyl putrescine synthase | ATP + L-Glutamate + Putrescine → ADP + Gamma-glutamyl-putrescine + H+ + Phosphate | cytosol | 6.3.1.11 | WP_043192283.1 or WP_056844717.1 or WP_177327936.1 | -
Gamma glutamyl putrescine oxidase | Gamma-glutamyl-putrescine + H_2O + O_2 → Gamma-glutamyl-gamma-butyraldehyde + Hydrogen peroxide + Ammonium | cytosol | - | WP_056842659.1 or WP_056842729.1 or WP_056844548.1 or WP_056844785.1 | -
Putrescine transport in via proton symport | H+ [periplasm] + Putrescine [periplasm] → H+ [cytosol] + Putrescine [cytosol] | several | - | WP_056842918.1 | -
Cadmium (Cd+2) ABC transporter (periplasm) | ATP [cytosol] + Cadmium [cytosol] + H_2O [cytosol] → ADP [cytosol] + Cadmium [periplasm] + H+ [cytosol] + Phosphate [cytosol] | several | 3.6.3.3, 3.6.3.46 | WP_056844481.1 | -
Cadmium  Cd2  transport out via proton antiport  periplasmexternal | Cadmium [periplasm] + H+ [periplasm] → Cadmium [extracellular space] + H+ [cytosol] | several | - | WP_056842955.1 | -
Cadmium (Cd+2) transport via diffusion (extracellular to periplasm) | Cadmium [extracellular space] ⇌ Cadmium [periplasm] | several | - | WP_056842214.1 or WP_056843814.1 | -
Cadmium (+2) transport in via permease (no H+) | Cadmium [periplasm] → Cadmium [cytosol] | several | - | WP_049860575.1 | -
Cadmium (Cd+2) transport out via proton antiport (periplasm) | Cadmium [cytosol] + H+ [periplasm] → Cadmium [periplasm] + H+ [cytosol] | several | - | WP_056842640.1 or WP_056844016.1 | -
Cadmium  Cd2  transport out via proton antiport  cytosolexternal | Cadmium [cytosol] + H+ [periplasm] → Cadmium [extracellular space] + H+ [cytosol] | several | - | WP_056842955.1 | -
3,5-cyclic-nucleotide phosphodiesterase | Cyclic diguanosine monophosphate + H_2O → 5-Phosphoguanylyl(3->5)guanosine + H+ | cytosol | - | WP_049859974.1 or WP_049861437.1 or WP_056842615.1 or WP_056843022.1 or WP_056843225.1 or WP_056844101.1 or WP_082484402.1 or WP_162240069.1 or WP_236707110.1 | -
Linear diguanylate phosphodiesterase | 5-Phosphoguanylyl(3->5)guanosine + H_2O → 2 GMP + H+ | cytosol | - | WP_056842615.1 | -
Cellulose synthase  UDP forming | H_2O [cytosol] + 4 UDPglucose [cytosol] → Cellulose (n=4 repeating units) [periplasm] + 4 H+ [cytosol] + 4 UDP [cytosol] | several | - | WP_056843565.1 | -
Endo 1 4 D glucanase cellolose | Cellulose (n=4 repeating units) + H_2O → 2 Cellobiose | periplasm | - | - | -
L-Cysteinylglycine (Cys-Gly) transport via ABC system (periplasm) | ATP [cytosol] + Cys Gly [periplasm] + H_2O [cytosol] → ADP [cytosol] + Cys Gly [cytosol] + H+ [cytosol] + Phosphate [cytosol] | several | - | (WP_056842653.1 and WP_082484729.1) or (WP_056842654.1 and WP_056844790.1 and WP_082484729.1) or (WP_056842626.1 and WP_056842654.1 and WP_056845188.1 and WP_082484729.1) or (WP_056842654.1 and WP_056844790.1 and WP_056845188.1 and WP_082484729.1) or (WP_049861913.1 and WP_049861914.1 and WP_049861915.1 and WP_056844999.1 and WP_056845001.1) or (WP_049861913.1 and WP_049861914.1 and WP_049861915.1 and WP_056844999.1 and WP_056845002.1) or (WP_049861913.1 and WP_049861914.1 and WP_049861915.1 and WP_056844999.1 and WP_056845164.1) | -
Choline transport via ABC system (periplasm) | ATP [cytosol] + Choline [periplasm] + H_2O [cytosol] → ADP [cytosol] + Choline [cytosol] + H+ [cytosol] + Phosphate [cytosol] | several | - | (WP_043186305.1 and WP_049861800.1 and WP_056844928.1) or (WP_043186305.1 and WP_049861802.1 and WP_056844928.1) or (WP_043192362.1 and WP_056844665.1 and WP_056844666.1) | -
Choline transport via proton antiport (periplasm) | Choline [cytosol] + H+ [periplasm] → Choline [periplasm] + H+ [cytosol] | several | - | WP_049862455.1 | -
Choline sulfate transport in via ABC system | ATP [cytosol] + Choline sulfate [extracellular space] + H_2O [cytosol] → ADP [cytosol] + Choline sulfate [cytosol] + H+ [cytosol] + Phosphate [cytosol] | several | - | WP_056842422.1 | -
Cinnamoyl CoA Hydrolase | Cinnamoyl CoA + H_2O → Trans-Cinnamate + CoA + H+ | cytosol | - | - | -
Cinnamic acid transport  diffusion  periplasm | Trans-Cinnamate [cytosol] ⇌ Trans-Cinnamate [periplasm] | several | - | - | -
Cinnamic acid transport  diffusion  extra organism | Trans-Cinnamate [extracellular space] ⇌ Trans-Cinnamate [periplasm] | several | - | - | -
Carboxymycobactin transport via ABC system  periplasm | ATP [cytosol] + Iron(III) chelated carboxymycobactin T (R=8 carbon, final carbon is carboxyl group) [periplasm] + H_2O [cytosol] → ADP [cytosol] + Iron(III) chelated carboxymycobactin T (R=8 carbon, final carbon is carboxyl group) [cytosol] + Phosphate [cytosol] | several | - | WP_049859600.1 and WP_056842702.1 and WP_082484410.1 | -
CMCBTFU | Iron(III) chelated carboxymycobactin T (R=8 carbon, final carbon is carboxyl group) → Carboxymycobactin T (R=8 carbon, final carbon is carboxyl group) + Iron (III) + H+ | cytosol | - | WP_056844414.1 | -
CMCBTFL | Carboxymycobactin T (R=8 carbon, final carbon is carboxyl group) [cytosol] + Iron (III) [extracellular space] + H+ [cytosol] → Iron(III) chelated carboxymycobactin T (R=8 carbon, final carbon is carboxyl group) [cytosol] | several | - | WP_056844414.1 | -
Carboxymycobactin secretion  to periplasm | Carboxymycobactin T (R=8 carbon, final carbon is carboxyl group) [cytosol] + H+ [periplasm] → Carboxymycobactin T (R=8 carbon, final carbon is carboxyl group) [periplasm] + H+ [cytosol] | several | - | - | -
Carboxymycobactin secretion  to extracellular | Carboxymycobactin T (R=8 carbon, final carbon is carboxyl group) [periplasm] + H+ [periplasm] → Carboxymycobactin T (R=8 carbon, final carbon is carboxyl group) [extracellular space] + H+ [cytosol] | several | - | - | -
Ferric dicitrate chelation | 2 Citrate + Iron (III) ⇌ Fe(III)dicitrate | cytosol | - | none (spontaneous) | -
Ferric dicitrate reductase  fmn | 2 Fe(III)dicitrate + Reduced FMN → 4 Citrate + 2 Iron (II) + FMN C17H19N4O9P + 2 H+ | cytosol | - | WP_002554680.1 or WP_056844064.1 | -
Iron (Fe+2) transport out via proton antiport (periplasm) | Iron (II) [cytosol] + H+ [periplasm] → Iron (II) [periplasm] + H+ [cytosol] | several | - | WP_056844016.1 | -
Iron (II) transport via ABC system (GTP) (periplasm) | Iron (II) [periplasm] + GTP [cytosol] + H_2O [cytosol] → Iron (II) [cytosol] + GDP [cytosol] + H+ [cytosol] + Phosphate [cytosol] | several | - | WP_049861182.1 or WP_056845138.1 | -
Iron(II) transport out via antiport (periplasm) | Iron (II) [cytosol] + H+ [periplasm] + Potassium [periplasm] → Iron (II) [periplasm] + H+ [cytosol] + Potassium [cytosol] | several | - | WP_056844564.1 | -
Iron (II) transport via ABC system (periplasm) | ATP [cytosol] + Iron (II) [periplasm] + H_2O [cytosol] → ADP [cytosol] + Iron (II) [cytosol] + H+ [cytosol] + Phosphate [cytosol] | several | - | WP_049861182.1 | -
Potassium transport via uniport (facilitated diffusion) | Potassium [extracellular space] ⇌ Potassium [cytosol] | several | - | WP_056843521.1 | -
Ferric-dicitrate reductase via nadph | 2 Fe(III)dicitrate + NADPH → 4 Citrate + 2 Iron (II) + H+ + NADP+ | cytosol | - | WP_056843903.1 | -
Ferric iron uptake, plasma membrane | Iron (III) [extracellular space] ⇌ Iron (III) [cytosol] | several | - | WP_049859440.1 or (WP_056842831.1 and WP_056842832.1) | -
4 carboxy 2 hydroxymuconate 6 semialdehyde dehydrogenase | 2-Hydroxy-5-carboxymethylmuconate-Semialdehyde + H_2O + NAD+ → 5-Carboxymethyl-2-hydroxymuconate + 2 H+ + NADH | cytosol | 1.1.1.312, 1.2.1.60 | - | -
D-carnitine transport via ABC system (periplasm) | ATP [cytosol] + D-Carnitine [periplasm] + H_2O [cytosol] → ADP [cytosol] + D-Carnitine [cytosol] + H+ [cytosol] + Phosphate [cytosol] | several | - | (WP_049861732.1 and WP_049861747.1 and WP_056844445.1) or (WP_049861732.1 and WP_056843494.1 and WP_056844445.1) | -
L-carnitine/D-carnitine antiporter (periplasm) | D-Carnitine [cytosol] + L-Carnitine [periplasm] → D-Carnitine [periplasm] + L-Carnitine [cytosol] | several | - | - | -
Carnitine 3 dehydrogenase | L-Carnitine + NAD+ → 3 dehydrocarnitine + H+ + NADH | cytosol | - | WP_056844661.1 | -
3 oxoacid CoA transferase  Succinyl CoA dehydrocarnitine | 3 dehydrocarnitine + Succinyl-CoA → 3 dehydrocarnitine coenzyme A + Succinate | cytosol | - | WP_049860137.1 and WP_049860138.1 | -
Glycine betaine CoA C acetyltransferase | CoA + 3 dehydrocarnitine coenzyme A ⇌ Acetyl-CoA + Glycine betaine coenzyme A | cytosol | - | WP_056842505.1 or WP_056844660.1 | -
Acetyl-CoA acyltransferase (hexadecanoyl-CoA), (r) | 3-Oxooctadecanoyl-CoA + CoA ⇌ Acetyl-CoA + Palmitoyl-CoA (n-C16:0CoA) | cytosol | - | WP_056842663.1 or WP_056843079.1 | -
B-ketoacyl synthetase (n-C18:1) | Acetyl-CoA + 22 H+ + 8 Malonyl CoA + 15 NADPH → 8 CO_2 + 9 CoA + 7 H_2O + 15 NADP+ + Octadecenoate (n-C18:1) | cytosol | - | WP_056843735.1 | -
L-carnitine transport via ABC system (periplasm) | ATP [cytosol] + L-Carnitine [periplasm] + H_2O [cytosol] → ADP [cytosol] + L-Carnitine [cytosol] + H+ [cytosol] + Phosphate [cytosol] | several | - | (WP_043186305.1 and WP_049861800.1 and WP_056844928.1) or (WP_043186305.1 and WP_049861802.1 and WP_056844928.1) or (WP_043192362.1 and WP_056844659.1 and WP_056844666.1) or (WP_049861732.1 and WP_049861747.1 and WP_056844445.1) or (WP_049861732.1 and WP_056843494.1 and WP_056844445.1) | -
Chromate transport via ABC system (periplasm) | ATP [cytosol] + Chromate [periplasm] + H_2O [cytosol] → ADP [cytosol] + Chromate [cytosol] + H+ [cytosol] + Phosphate [cytosol] | several | - | WP_056843242.1 or (WP_049858759.1 and WP_049859008.1 and WP_056844569.1 and WP_056844570.1) or (WP_049859008.1 and WP_056844569.1 and WP_056844570.1 and WP_056844571.1) | -
Chromate transport out via proton antiport (cytoplasm to periplasm) | Chromate [cytosol] + H+ [periplasm] → Chromate [periplasm] + H+ [cytosol] | several | - | WP_056843733.1 | -
Creatinine iminohydrolase | Creatinine + H_2O + H+ → N Methylhydantoin + Ammonium | cytosol | - | WP_056842733.1 | -
N methylhydantoinase  ATP hydrolysing | ATP + 2 H_2O + N Methylhydantoin → N Carbamoylsarcosine + ADP + 2 H+ + Phosphate | cytosol | - | - | -
Crotonobetaine transport via ABC system (periplasm) | ATP [cytosol] + Crotonobetaine [periplasm] + H_2O [cytosol] → ADP [cytosol] + Crotonobetaine [cytosol] + H+ [cytosol] + Phosphate [cytosol] | several | - | (WP_049861732.1 and WP_049861747.1 and WP_056844445.1) or (WP_049861732.1 and WP_056843494.1 and WP_056844445.1) | -
Cronobetaine outward transport (H+ antiport) | Crotonobetaine [periplasm] + H+ [periplasm] ⇌ Crotonobetaine [cytosol] + H+ [cytosol] | several | - | WP_056843160.1 or WP_056844808.1 | -
D-cysteine desulfhydrase | D-Cysteine + H_2O → Hydrogen sulfide + Ammonium + Pyruvate | cytosol | 4.4.1.15 | WP_056843188.1 | -
H2s transport (diffusion) | Hydrogen sulfide [cytosol] ⇌ Hydrogen sulfide [extracellular space] | several | - | none (spontaneous) | -
D Amino acid dehydrogenase  val D | FAD + H_2O + 2 H+ + D Valine → 3-Methyl-2-oxobutanoate + FADH2 + Ammonium | cytosol | - | WP_056844784.1 | -
D Amino acid dehydrogenase  arg D | D-Arginine + FAD + H_2O → 2-Oxoarginine + FADH2 + Ammonium | cytosol | - | WP_056844784.1 | -
Oxoarginine decarboxylase | 2-Oxoarginine + H+ → CO_2 + 4-Guanidinobutanal | cytosol | 4.1.1.75 | - | -
4 Guanidinobutanoate | 4-Guanidinobutanal + H_2O + NAD+ → 4 Guanidinobutanoate + 2 H+ + NADH | cytosol | 1.2.1.54 | WP_056844788.1 | -
4-Guanidinobutanoate amidinohydrolase | 4 Guanidinobutanoate + H_2O → 4-Aminobutanoate + Urea | cytosol | 3.5.3.7 | - | -
Urease | H_2O + Urea → CO_2 + 2 Ammonia | cytosol | - | WP_049861996.1 and WP_049861999.1 and WP_049862010.1 and WP_056844353.1 and WP_056844359.1 | -
Urea transport via facilitate diffusion (periplasm) | Urea [periplasm] ⇌ Urea [cytosol] | several | - | WP_056843287.1 | -
D Amino acid dehydrogenase  D met | FAD + H_2O + D-Methionine → 2-keto-4-methylthiobutyrate + FADH2 + Ammonium | cytosol | - | WP_056844784.1 | -
D Amino acid dehydrogenase  orn D | FAD + H_2O + D-Ornithine → 5-Amino-2-oxopentanoate + FADH2 + Ammonium | cytosol | - | WP_056844784.1 | -
D Amino acid dehydrogenase  ser D | FAD + H_2O + D-Serine → FADH2 + Hydroxypyruvate + Ammonium | cytosol | - | WP_056844784.1 | -
D-alanine transport via ABC peptide transporter | D-Alanine [periplasm] + ATP [cytosol] + H_2O [cytosol] → ADP [cytosol] + D-Alanine [cytosol] + H+ [cytosol] + Phosphate [cytosol] | several | - | WP_049862014.1 and WP_049862016.1 and WP_049862017.1 and WP_049862098.1 and WP_056844361.1 | -
DATP amine hydrolysis (spontaneous) | DATP + H_2O + H+ → DITP(4-) + Ammonium | cytosol | - | none (spontaneous) | -
2 3 dihydroxybenzoylserine hydrolase | 2,3-dihydroxybenzoylserine + H_2O → 2,3-Dihydroxybenzoate + L-Serine | cytosol | - | - | -
DH23t | 2,3-Dihydroxybenzoate [cytosol] + H+ [cytosol] → 2,3-dihydroxybenzoate [extracellular space] | several | - | - | -
23dhbsz3 Fe III transport via ABC system periplasm | ATP [cytosol] + 2-3-dihydroxybenzoylserine trimer-Fe-III [periplasm] + H_2O [cytosol] → ADP [cytosol] + 2-3-dihydroxybenzoylserine trimer-Fe-III [cytosol] + Phosphate [cytosol] | several | - | WP_056842499.1 and WP_056842500.1 and WP_156463149.1 | -
Fe(III)-(2,3-dihydroxybenzoylserine)3 reductase via NADPH | 2 2-3-dihydroxybenzoylserine trimer-Fe-III + NADPH → 2 2-3-dihydroxybenzoylserine trimer + 2 Iron (II) + 3 H+ + NADP+ | cytosol | - | WP_056843903.1 | -
23DHBS polymer hydrolase | 2-3-dihydroxybenzoylserine trimer + H_2O → 2-3-dihydroxybenzoylserine dimer + 2,3-dihydroxybenzoylserine + H+ | cytosol | - | - | -
23DHBS polymer hydrolase | 2-3-dihydroxybenzoylserine dimer + H_2O → 2 2,3-dihydroxybenzoylserine + H+ | cytosol | - | - | -
1,2-Dihydroxy-1,2-dihydrophenylacetyl-CoA Hydratase/Isomerase/Ketothiolase complex | 1,2-Dihydroxy-1,2-dihydrophenylacetyl-CoA + CoA + 2 H_2O → (3S)-3-Hydroxyadipyl-CoA + Acetyl-CoA + Hydrogen + H+ | cytosol | - | - | -
B-ketoacyl synthetase (n-C16:1) | Acetyl-CoA + 19 H+ + 7 Malonyl CoA + 13 NADPH → 7 CO_2 + 8 CoA + 6 H_2O + Hexadecenoate (n-C16:1) + 13 NADP+ | cytosol | - | WP_056843735.1 | -
Dipeptide transport via ABC system  gly asp | ATP [cytosol] + Gly asp L [extracellular space] + H_2O [cytosol] → ADP [cytosol] + Gly asp L [cytosol] + H+ [cytosol] + Phosphate [cytosol] | several | - | WP_056842438.1 and WP_056845188.1 | -
Dipeptide transport via ABC system  cgly | ATP [cytosol] + Cys Gly [extracellular space] + H_2O [cytosol] → ADP [cytosol] + Cys Gly [cytosol] + H+ [cytosol] + Phosphate [cytosol] | several | - | WP_056842438.1 and WP_056845188.1 | -
D Amino acid dehydrogenase | FAD + H_2O + D-Lysine → 6-Amino-2-oxohexanoate + FADH2 + Ammonium | cytosol | - | WP_056844784.1 | -
D lysine transport via ABC system  periplasm | ATP [cytosol] + H_2O [cytosol] + D-Lysine [periplasm] → ADP [cytosol] + H+ [cytosol] + D-Lysine [cytosol] + Phosphate [cytosol] | several | - | (WP_049859830.1 and WP_056842966.1) or (WP_049861638.1 and WP_049861639.1 and WP_056844502.1 and WP_056844503.1) or (WP_049862162.1 and WP_056843779.1 and WP_056843780.1 and WP_056843781.1) | -
Glycine betaine transport via ABC system  periplasm | ATP [cytosol] + N,N-Dimethylglycine [periplasm] + H_2O [cytosol] → ADP [cytosol] + N,N-Dimethylglycine [cytosol] + H+ [cytosol] + Phosphate [cytosol] | several | - | WP_043192362.1 and WP_056844665.1 and WP_056844666.1 | -
Dimethyl sulfone transport via ABC system  periplasm | ATP [cytosol] + Dimethyl sulfone [periplasm] + H_2O [cytosol] → ADP [cytosol] + Dimethyl sulfone [cytosol] + H+ [cytosol] + Phosphate [cytosol] | several | - | (WP_049860279.1 and WP_056844723.1 and WP_056844724.1) or (WP_056844718.1 and WP_056844719.1 and WP_056844720.1) | -
FMNH2 dependent dimethylsulfone monooxygenase | Dimethyl sulfone + 2 Reduced FMN + 2 O_2 → Formaldehyde + 2 FMN C17H19N4O9P + 2 H_2O + 5 H+ + Methanesulfonate | cytosol | - | WP_049861498.1 | -
Deamino-NAD+ nucleotidohydrolase | Deamino-NAD+ + H_2O → AMP + 2 H+ + Nicotinate D-ribonucleotide | cytosol | 3.6.1.22, 3.6.1.9 | WP_056844204.1 | -
D Ornithine transport via ABC system  periplasm | ATP [cytosol] + H_2O [cytosol] + D-Ornithine [periplasm] → ADP [cytosol] + H+ [cytosol] + D-Ornithine [cytosol] + Phosphate [cytosol] | several | - | WP_049861638.1 and WP_049861639.1 and WP_056844502.1 and WP_056844503.1 | -
D valine transport via ABC system  periplasm | ATP [cytosol] + H_2O [cytosol] + D Valine [periplasm] → ADP [cytosol] + H+ [cytosol] + Phosphate [cytosol] + D Valine [cytosol] | several | - | WP_049862014.1 and WP_049862016.1 and WP_049862017.1 and WP_049862098.1 and WP_056844361.1 | -
ECHA191 | CoA-24-ene-cholest-4-en-3-one C8 side chain + H_2O ⇌ CoA-24-hydroxy-cholest-4-en-3-one C8 side chain | cytosol | - | - | -
FADB2 | CoA-24-hydroxy-cholest-4-en-3-one C8 side chain + NAD+ → H+ + NADH + CoA-24-one-cholest-4-en-3-one C8 side chain | cytosol | - | - | -
MNXR76950 | CoA + CoA-24-one-cholest-4-en-3-one C8 side chain → CoA-cholest-4-en-3-one C5 side chain + Propanoyl-CoA | cytosol | - | - | -
MNXR87732 | CoA-cholest-4-en-3-one C5 side chain + FAD → CoA-22-ene-cholest-4-en-3-one C5 side chain + FADH2 | cytosol | - | - | -
ECHA192 | CoA-22-ene-cholest-4-en-3-one C5 side chain + H_2O ⇌ CoA-22-hydroxy-cholest-4-en-3-one C5 side chain | cytosol | - | - | -
FADB3 | CoA-22-hydroxy-cholest-4-en-3-one C5 side chain + NAD+ → H+ + NADH + CoA-22-one-cholest-4-en-3-one C5 side chain | cytosol | - | - | -
MNXR22325 | CoA + CoA-22-one-cholest-4-en-3-one C5 side chain → Acetyl-CoA + CoA-cholest-4-en-3-one C3 side chain | cytosol | - | - | -
Acetyl-CoA C-acyltransferase (3-oxovaleryl-CoA) | Acetyl-CoA + Propanoyl-CoA ⇌ 3-Ocopentanoyl-CoA + CoA | cytosol | - | WP_056842663.1 or WP_056843079.1 | -
3-hydroxyacyl-CoA dehydrogenase (3-hydroxyacyl-CoA dehydrogenase (3-oxovaleryl-CoA)) | 3-Ocopentanoyl-CoA + H+ + NADH ⇌ 3-Hydroxypentoyl-CoA + NAD+ | cytosol | - | WP_056842664.1 or WP_056843080.1 | -
3R 3 Hydroxypentanoyl CoA reductase | 3-Hydroxypentoyl-CoA + NADP+ → 3 Oxopentanoyl CoA + H+ + NADPH | cytosol | - | WP_056843080.1 | -
3 Oxopentanoyl CoA thiolase | 3 Oxopentanoyl CoA + CoA → Acetyl-CoA + Propanoyl-CoA | cytosol | - | WP_056843079.1 | -
MNXR87738 | CoA-cholest-4-en-3-one C3 side chain + FAD + H+ → CoA-20-ene-cholest-4-en-3-one C5 side chain + FADH2 | cytosol | - | - | -
ECHA193 | CoA-20-ene-cholest-4-en-3-one C5 side chain + H_2O ⇌ CoA-20-hydroxy-cholest-4-en-3-one C5 side chain | cytosol | - | - | -
MNXR76960 | CoA-20-hydroxy-cholest-4-en-3-one C5 side chain → Androst-4-ene-3,17-dione + 4 H+ + Propanoyl-CoA | cytosol | - | - | -
MNXR85993 | Androst-4-ene-3,17-dione + NAD+ → Androsta-1,4-diene-3,17-dione + H+ + NADH | cytosol | - | - | -
R09860 | Androsta-1,4-diene-3,17-dione + H+ + NADH + O_2 → 9alpha-Hydroxyandrosta-1,4-diene-3,17-dione + H_2O + NAD+ | cytosol | - | - | -
MNXR19078 | 9alpha-Hydroxyandrosta-1,4-diene-3,17-dione → Secophenol | cytosol | - | - | -
MNXR75761 | Secophenol + Reduced FMN + O_2 → 3,4-Dihydroxy-9,10-secoandrosta-1,3,5(10)-triene-9,17-dione + FMN C17H19N4O9P + H_2O | cytosol | - | WP_056842456.1 | -
R04597 | 3,4-Dihydroxy-9,10-secoandrosta-1,3,5(10)-triene-9,17-dione + O_2 → 9,10-disecoandrosta-1(10),2-dien-4-oate | cytosol | - | - | -
MNXR76953 | 9,10-disecoandrosta-1(10),2-dien-4-oate + H_2O → (2Z,4Z)-2-Hydroxyhexa-2,4-dienoic acid + 3-[(3aS,4S,7aS)-7a-Methyl-1,5-dioxo-octahydro-1H-inden-4-yl]propanoic acid | cytosol | - | - | -
R09960 | H_2O + (2Z,4Z)-2-Hydroxyhexa-2,4-dienoic acid → 4-Hydroxy-2-oxohexanoic acid + H+ | cytosol | - | - | -
4-hydroxy-2-oxopentanoate aldolase(p-xylene) | 4-Hydroxy-2-oxohexanoic acid → Propanal + Pyruvate | cytosol | 4.1.3.39, 4.1.3.43 | - | -
MNXR22341 | ATP + CoA + 3 H+ + 3-[(3aS,4S,7aS)-7a-Methyl-1,5-dioxo-octahydro-1H-inden-4-yl]propanoic acid → AMP + 3-[(3aS,4S,7aS)-7a-Methyl-1,5-dioxo-octahydro-1H-inden-4-yl]propanoyl-CoA; + Diphosphate | cytosol | - | WP_056842284.1 or WP_056845092.1 | -
HIPB | H+ + 3-[(3aS,4S,7aS)-7a-Methyl-1,5-dioxo-octahydro-1H-inden-4-yl]propanoyl-CoA; + NADH → 5-hydroxy-3-[(3aS,4S,5R,7aS)-7a-methyl-1,5-dioxo-octahydro-1H-inden-4-yl]propanoyl-CoA + NAD+ | cytosol | - | - | -
MNXR87739 | 5-hydroxy-3-[(3aS,4S,5R,7aS)-7a-methyl-1,5-dioxo-octahydro-1H-inden-4-yl]propanoyl-CoA + FAD → FADH2 + (2E)-3-[(3aS,4S,5R,7aS)-5-hydroxy-7a-methyl-1-oxo-octahydro-1H-inden-4-yl]prop-2-enoyl-CoA | cytosol | - | - | -
MNXR84970 | H_2O + (2E)-3-[(3aS,4S,5R,7aS)-5-hydroxy-7a-methyl-1-oxo-octahydro-1H-inden-4-yl]prop-2-enoyl-CoA → 3-[(3aS,4S,5R,7aS)-5-hydroxy-7a-methyl-1-oxo-octahydro-1H-inden-4-yl]-3-hydroxypropanoyl-CoA | cytosol | - | - | -
MNXR22345 | 3-[(3aS,4S,5R,7aS)-5-hydroxy-7a-methyl-1-oxo-octahydro-1H-inden-4-yl]-3-hydroxypropanoyl-CoA + NAD+ → H+ + 3-[(3aS,4S,5R,7aS)-5-hydroxy-7a-methyl-1-oxo-octahydro-1H-inden-4-yl]-3-oxopropanoyl-CoA + NADH | cytosol | - | - | -
HIAA | H_2O + 3-[(3aS,4S,5R,7aS)-5-hydroxy-7a-methyl-1-oxo-octahydro-1H-inden-4-yl]-3-oxopropanoyl-CoA → Acetyl-CoA + 3-[(3aS,4S,5R,7aS)-5-hydroxy-7a-methyl-1-oxo-octahydro-1H-indene-4-carboxylate | cytosol | - | - | -
THIA Transport | 3-[(3aS,4S,5R,7aS)-5-hydroxy-7a-methyl-1-oxo-octahydro-1H-indene-4-carboxylate [extracellular space] ⇌ 3-[(3aS,4S,5R,7aS)-5-hydroxy-7a-methyl-1-oxo-octahydro-1H-indene-4-carboxylate [cytosol] | several | - | - | -
3 hydroxyacyl CoA dehydratase  3 hydroxyheptanoyl CoA | H_2O + Hep 2 enoyl CoA ⇌ 3 Hydroxyheptanoyl CoA | cytosol | - | WP_056843072.1 or WP_056843080.1 | -
3 hydroxyacyl CoA dehydrogenase   3 oxoheptaryl CoA | 3 Hydroxyheptanoyl CoA + NAD+ → 3 oxoheptanoyl CoA + H+ + NADH | cytosol | - | WP_056842664.1 or WP_056843080.1 | -
Acetyl CoA C acyltransferase  3 oxoheptaryl CoA | 3 oxoheptanoyl CoA + CoA → Acetyl-CoA + Pentanoyl-CoA | cytosol | - | WP_056842663.1 or WP_056843079.1 | -
3R  3 Hydroxyacyl CoANADP oxidoreductase | 3 oxoheptanoyl CoA + H+ + NADPH ⇌ 3 Hydroxyheptanoyl CoA + NADP+ | cytosol | - | WP_049862240.1 | -
3 hydroxyacyl Coa dehydratase   3R  3 hydroxyheptanoyl CoA | 3 Hydroxyheptanoyl CoA ⇌ H_2O + Hep 2 enoyl CoA | cytosol | - | WP_056843308.1 | -
3 hydroxyacyl CoA dehydratase  3 hydroxynonanoyl CoA | H_2O + Nona 2 enoyl CoA ⇌ 3 Hydroxynonanoyl CoA | cytosol | - | WP_056843072.1 or WP_056843080.1 | -
3 hydroxyacyl CoA dehydrogenase  3 oxononaryl CoA | 3 Hydroxynonanoyl CoA + NAD+ → 3 Oxononanoyl CoA + H+ + NADH | cytosol | - | WP_056842664.1 or WP_056843080.1 | -
Acetyl CoA C acyltransferase  3 oxononaryl CoA | 3 Oxononanoyl CoA + CoA → Acetyl-CoA + Heptanoyl-COA | cytosol | - | WP_056842663.1 or WP_056843079.1 | -
Acyl CoA dehydrogenase  heptanoyl CoA | FAD + 2 H+ + Heptanoyl-COA ⇌ FADH2 + Hep 2 enoyl CoA | cytosol | - | WP_056843332.1 | -
Fatty acid CoA thioesterase  heptanoate | H_2O + Heptanoyl-COA → CoA + H+ + Heptanoate | cytosol | - | WP_049860899.1 | -
Acyl-CoA synthetase (7:0) | ATP + CoA + Heptanoate → AMP + Heptanoyl-COA + Diphosphate | cytosol | - | WP_056843306.1 or WP_056843307.1 | -
3R  3 Hydroxyacyl CoANADP oxidoreductase | 3 Oxononanoyl CoA + H+ + NADPH ⇌ 3 Hydroxynonanoyl CoA + NADP+ | cytosol | - | WP_049862240.1 | -
3 hydroxyacyl Coa dehydratase   3R  3 hydroxynonanoyl CoA | 3 Hydroxynonanoyl CoA ⇌ H_2O + Nona 2 enoyl CoA | cytosol | - | WP_056843308.1 | -
3 hydroxyacyl CoA dehydratase  3 hydroxyphenyldecanoyl CoA | H_2O + Phenyl deca 2 enoyl CoA ⇌ 3 Hydroxyphenyldecanoyl CoA | cytosol | - | WP_056843072.1 or WP_056843080.1 | -
3 hydroxyacyl CoA dehydrogenase  3 oxophenydecanoyl CoA | 3 Hydroxyphenyldecanoyl CoA + NAD+ → 3 Oxophenyldecanoyl CoA + H+ + NADH | cytosol | - | WP_056843080.1 | -
Acetyl CoA C acyltransferase  3 oxophenyldecanoyl CoA | 3 Oxophenyldecanoyl CoA + CoA → Acetyl-CoA + Phenyl Octanoyl CoA Phe C80CoA | cytosol | - | WP_056843079.1 | -
Acyl CoA dehydrogenase  Phenyloctanoyl CoA | FAD + 2 H+ + Phenyl Octanoyl CoA Phe C80CoA ⇌ FADH2 + Phenyl octa 2 enoyl CoA | cytosol | - | WP_056843332.1 or WP_056844397.1 | -
3 hydroxyacyl CoA dehydratase  3 hydroxyphenyloctanoyl CoA | H_2O + Phenyl octa 2 enoyl CoA ⇌ 3 Hydroxyphenyloctanoyl CoA | cytosol | - | WP_056843072.1 or WP_056843080.1 | -
3 hydroxyacyl CoA dehydrogenase  3 oxophenyoctanoyl CoA | 3 Hydroxyphenyloctanoyl CoA + NAD+ → 3 Oxophenyloctanoyl CoA + H+ + NADH | cytosol | - | WP_056843080.1 | -
Acetyl CoA C acyltransferase  3 oxophenyloctanoyl CoA | 3 Oxophenyloctanoyl CoA + CoA → Acetyl-CoA + Phenyl Hexanoyl CoA Phe C160CoA | cytosol | - | WP_056843079.1 | -
Acyl CoA dehydrogenase  Phenylhexanoyl CoA | FAD + 2 H+ + Phenyl Hexanoyl CoA Phe C160CoA ⇌ FADH2 + Phenyl hexa 2 enoyl CoA | cytosol | - | WP_056843332.1 or WP_056844397.1 | -
3 hydroxyacyl CoA dehydratase  3 hydroxyphenylhexanoyl CoA | H_2O + Phenyl hexa 2 enoyl CoA ⇌ 3 Hydroxyphenylhexanoyl CoA | cytosol | - | WP_056843072.1 or WP_056843080.1 | -
3 hydroxyacyl CoA dehydrogenase  3 oxophenyhexanoyl CoA | 3 Hydroxyphenylhexanoyl CoA + NAD+ → 3 Oxophenylhexanoyl CoA + H+ + NADH | cytosol | - | WP_056843080.1 | -
Acetyl CoA C acyltransferase  3 oxophenylhexanoyl CoA | 3 Oxophenylhexanoyl CoA + CoA → Acetyl-CoA + 4 Phenyl butyryl CoA Phe C4CoA | cytosol | - | WP_056843079.1 | -
Acyl CoA dehydrogenase  Phenylbutyryl CoA | FAD + 2 H+ + 4 Phenyl butyryl CoA Phe C4CoA ⇌ FADH2 + 4 Phenyl but 2 enoyl CoA | cytosol | - | WP_056843332.1 or WP_056844397.1 | -
3 hydroxyacyl CoA dehydratase  3 hydroxyphenylbutyryl CoA | H_2O + 4 Phenyl but 2 enoyl CoA ⇌ 3 Hydroxyphenylbutanoyl CoA | cytosol | - | WP_056843072.1 or WP_056843080.1 | -
3 hydroxyacyl CoA dehydrogenase  3 oxophenybutyryl CoA | 3 Hydroxyphenylbutanoyl CoA + NAD+ → 3 Oxophenylbutanoyl CoA + H+ + NADH | cytosol | - | WP_056843080.1 | -
Acetyl CoA C acyltransferase  3 oxophenylbutyryl CoA | 3 Oxophenylbutanoyl CoA + CoA → Acetyl-CoA + Phenylacetyl-CoA | cytosol | - | WP_056843079.1 | -
Phenylacetyl-CoA oxygenase/reductase | Hydrogen + O_2 + Phenylacetyl-CoA → 1,2-Dihydroxy-1,2-dihydrophenylacetyl-CoA | cytosol | - | - | -
R  Hydroxyacyl CoANADP oxidoreductase | 3 Oxophenylbutanoyl CoA + H+ + NADPH ⇌ 3 Hydroxyphenylbutanoyl CoA + NADP+ | cytosol | - | WP_049862240.1 | -
R hydroxy phenyl acyl CoA thioesterase  Phenyl C40 | 3 Hydroxyphenylbutanoyl CoA + H_2O → 3 Hydroxyphenylbutanoic acid + CoA + H+ | cytosol | - | WP_049860899.1 | -
R 3 Hydroxyacid Acyl CoA Synthetase  Phenyl C40 | 3 Hydroxyphenylbutanoic acid + ATP + CoA → 3 Hydroxyphenylbutanoyl CoA + AMP + Diphosphate | cytosol | - | WP_056843306.1 or WP_056843307.1 | -
R 3 Hydroxyphenyl acid transport diffusion C40   periplasm | 3 Hydroxyphenylbutanoic acid [periplasm] ⇌ 3 Hydroxyphenylbutanoic acid [cytosol] | several | - | - | -
R  Hydroxyacyl CoANADP oxidoreductase | 3 Oxophenylhexanoyl CoA + H+ + NADPH ⇌ 3 Hydroxyphenylhexanoyl CoA + NADP+ | cytosol | - | WP_049862240.1 | -
3 hydroxyacyl Coa dehydratase   3R  3 hydroxyphenylhexanoyl CoA | 3 Hydroxyphenylhexanoyl CoA ⇌ H_2O + Phenyl hexa 2 enoyl CoA | cytosol | - | WP_056843308.1 | -
3 hydroxyacyl CoA dehydratase  3 hydroxyphenylnonanoyl CoA | H_2O + Phenyl nona 2 enoyl CoA ⇌ 3 Hydroxyphenylnonanoyl CoA | cytosol | - | WP_056843072.1 or WP_056843080.1 | -
3 hydroxyacyl CoA dehydrogenase  3 oxophenynonanoyl CoA | 3 Hydroxyphenylnonanoyl CoA + NAD+ → 3 Oxophenylnonanoyl CoA + H+ + NADH | cytosol | - | WP_056843080.1 | -
Acetyl CoA C acyltransferase  3 oxophenylnonanoyl CoA | 3 Oxophenylnonanoyl CoA + CoA → Acetyl-CoA + Phenyl Heptanoyl CoA Phe C70CoA | cytosol | - | WP_056843079.1 | -
Acyl CoA dehydrogenase  Phenylheptanoyl CoA | FAD + 2 H+ + Phenyl Heptanoyl CoA Phe C70CoA ⇌ FADH2 + Phenyl hepta 2 enoyl CoA | cytosol | - | WP_056843332.1 or WP_056844397.1 | -
3 hydroxyacyl CoA dehydratase  3 hydroxyphenylheptanoyl CoA | H_2O + Phenyl hepta 2 enoyl CoA ⇌ 3 Hydroxyphenylheptanoyl CoA | cytosol | - | WP_056843072.1 or WP_056843080.1 | -
3 hydroxyacyl CoA dehydrogenase  3 oxophenyheptanoyl CoA | 3 Hydroxyphenylheptanoyl CoA + NAD+ → 3 Oxophenylheptanoyl CoA + H+ + NADH | cytosol | - | WP_056843080.1 | -
Acetyl CoA C acyltransferase  3 oxophenylheptanoyl CoA | 3 Oxophenylheptanoyl CoA + CoA → Acetyl-CoA + Phenyl Pentanoyl CoA Phe C50CoA | cytosol | - | WP_056843079.1 | -
Acyl CoA dehydrogenase  Phenylpentanoyl CoA | FAD + 2 H+ + Phenyl Pentanoyl CoA Phe C50CoA ⇌ FADH2 + Phenyl pent 2 enoyl CoA | cytosol | - | WP_056843332.1 or WP_056844397.1 | -
3 hydroxyacyl CoA dehydratase  3 hydroxyphenylpentanoyl CoA | H_2O + Phenyl pent 2 enoyl CoA ⇌ 3 Hydroxyphenylpentanoyl CoA | cytosol | - | WP_056843072.1 or WP_056843080.1 | -
3 hydroxyacyl CoA dehydrogenase  3 oxophenypentanoyl CoA | 3 Hydroxyphenylpentanoyl CoA + NAD+ → 3 Oxophenylpentanoyl CoA + H+ + NADH | cytosol | - | WP_056843080.1 | -
Acetyl CoA C acyltransferase  3 oxophenylpentaoyl CoA | 3 Oxophenylpentanoyl CoA + CoA → Acetyl-CoA + 3 Phenyl propionyl CoA Phe C30 CoA | cytosol | - | WP_056843079.1 | -
Acyl CoA dehydrogenase  Phenylpropionyl CoA | FAD + 2 H+ + 3 Phenyl propionyl CoA Phe C30 CoA ⇌ Cinnamoyl CoA + FADH2 | cytosol | - | WP_056843332.1 or WP_056844397.1 | -
R  Hydroxyacyl CoANADP oxidoreductase | 3 Oxophenylpentanoyl CoA + H+ + NADPH ⇌ 3 Hydroxyphenylpentanoyl CoA + NADP+ | cytosol | - | WP_049862240.1 | -
3 hydroxyacyl Coa dehydratase   3R  3 hydroxyphenylpentanoyl CoA | 3 Hydroxyphenylpentanoyl CoA ⇌ H_2O + Phenyl pent 2 enoyl CoA | cytosol | - | WP_056843308.1 | -
3 hydroxyacyl CoA dehydratase  3 hydroxy 6 acetylthiohexanoyl CoA | 6 acetylthiohex 2 enoyl CoA + H_2O ⇌ 3 Hydroxy 6 acetylthiohexanoyl CoA | cytosol | - | WP_056843072.1 or WP_056843080.1 | -
3 hydroxyacyl CoA dehydrogenase  3 oxo 6acetylthiohexanoyl CoA | 3 Hydroxy 6 acetylthiohexanoyl CoA + NAD+ → 3 Oxo 6 acetylthiohexanoyl CoA + H+ + NADH | cytosol | - | WP_056842664.1 or WP_056843080.1 | -
Acetyl CoA C acyltransferase  3 oxo 6 acetylthiohexanoyl CoA | 3 Oxo 6 acetylthiohexanoyl CoA + CoA → 4 Acetylthiobutanoyl CoA + Acetyl-CoA | cytosol | - | WP_056842663.1 or WP_056843079.1 | -
Acyl CoA dehydrogenase  4 acetylthiobutanoyl CoA | 4 Acetylthiobutanoyl CoA + FAD + 2 H+ ⇌ 4 acetylthiobut 2 enoyl CoA + FADH2 | cytosol | - | WP_056843332.1 | -
3 hydroxyacyl CoA dehydratase  3 hydroxy 4 acetylthiobutanoyl CoA | 4 acetylthiobut 2 enoyl CoA + H_2O ⇌ 3 Hydroxy 4 acetylthiobutanyl CoA | cytosol | - | WP_056843072.1 or WP_056843080.1 | -
3 Hydroxy 4 Acetylthiobutanoyl CoA Hydrolase | 3 Hydroxy 4 acetylthiobutanyl CoA + H_2O → 3 Hydroxy 4 acetylthiobutanoic acid + CoA + H+ | cytosol | - | WP_049860899.1 | -
S 3 Hydroxyacetylthio acid transport diffusion C40   periplasm | 3 Hydroxy 4 acetylthiobutanoic acid [periplasm] ⇌ 3 Hydroxy 4 acetylthiobutanoic acid [cytosol] | several | - | - | -
R  Hydroxyacyl CoANADP oxidoreductase | 3 Oxo 6 acetylthiohexanoyl CoA + H+ + NADPH ⇌ 3 Hydroxy 6 acetylthiohexanoyl CoA + NADP+ | cytosol | - | WP_049862240.1 | -
3 hydroxyacyl Coa dehydratase   3R  3 hydroxy 6 acetylthiohexanoyl CoA | 3 Hydroxy 6 acetylthiohexanoyl CoA ⇌ 6 acetylthiohex 2 enoyl CoA + H_2O | cytosol | - | WP_056843308.1 | -
Acyl CoA dehydrogenase  6 acetylthiohexanoyl CoA | 6 Acetylthiohexanoyl CoA + FAD + 2 H+ ⇌ 6 acetylthiohex 2 enoyl CoA + FADH2 | cytosol | - | WP_056843332.1 | -
3 hydroxyacyl CoA dehydratase  3 hydroxy  11Z  octadecenyl CoA | 3 hydroxy 11Z octadecenyl CoA ⇌ H_2O + Trans cis octadeca 2 11 dienoyl CoA | cytosol | - | WP_056843072.1 or WP_056843080.1 | -
3 hydroxyacyl CoA dehydratase  3 hydroxy  9Z  hexadecenyl CoA | S 3 hydroxy 9Z hexadecenyl CoA ⇌ H_2O + (E)-hexadec-2-enoyl-CoA | cytosol | - | WP_056843072.1 or WP_056843080.1 | -
3 hydroxyacyl CoA dehydratase  3 hydroxy  7Z  tetradecenyl CoA | S 3 hydroxy 7Z tetradecenyl CoA ⇌ H_2O + Trans cis tetradeca 2 7 dienoyl CoA | cytosol | - | WP_056843072.1 or WP_056843080.1 | -
3 hydroxyacyl CoA dehydratase  3 hydroxy  5Z  dodedecenyl CoA | S 3 hydroxy 5Z dodedecenyl CoA ⇌ Trans cis dodedeca 2 5 dienoyl CoA + H_2O | cytosol | - | WP_056843072.1 or WP_056843080.1 | -
Acyl CoA dehydrogenase  cis dodedec 5 enoyl CoA  C121d5 | Cis dodedec 5 enoyl CoA + FAD + H+ ⇌ Trans cis dodedeca 2 5 dienoyl CoA + FADH2 | cytosol | - | WP_056843332.1 | -
3 hydroxyacyl CoA dehydratase  3 hydroxy  9Z  octadecenyl CoA | S 3 hydroxy 9Z octadecenyl CoA ⇌ H_2O + Trans cis octadeca 2 9 dienoyl CoA | cytosol | - | WP_056843072.1 or WP_056843080.1 | -
3 hydroxyacyl CoA dehydratase  3 hydroxy  7Z  hexadecenyl CoA | S 3 hydroxy 7Z hexadecenyl CoA ⇌ H_2O + Trans cis hexadeca 2 7 dienoyl CoA | cytosol | - | WP_056843072.1 or WP_056843080.1 | -
3 hydroxyacyl CoA dehydratase  3 hydroxy  5Z  tetradecenyl CoA | 3-hydroxy-(5Z)-dodecenoyl-CoA ⇌ H_2O + Trans cis tetradeca 2 5 dienoyl CoA | cytosol | - | WP_056843072.1 or WP_056843080.1 | -
3 hydroxyacyl CoA dehydratase  3 hydroxy  6Z  octadecenyl CoA | S 3 hydroxy 6Z octadecenyl CoA ⇌ H_2O + Trans cis octadeca 2 6 dienoyl CoA | cytosol | - | WP_056843072.1 or WP_056843080.1 | -
3 hydroxyacyl CoA dehydratase  3 hydroxy  4Z  hexadecenyl CoA | S 3 hydroxy 4Z hexadecenyl CoA ⇌ H_2O + Trans cis hexadeca 2 4 dienoyl CoA | cytosol | - | WP_056843072.1 or WP_056843080.1 | -